L_lactis_3A (DriesClose/Validation-PaRMMoSaHN): acetylene degradation
Organism: an organism or community that the file does not name
21 reactions and 8 genes.

1. ATP:acetate phosphotransferase (rxn00225_c0), EC 2.7.2.1
   ATP + Acetate <=> ADP + Acetylphosphate  (cytosol)
   Genes: EABAIN_11190 or EABAIN_11195

2. acetyl-CoA:phosphate acetyltransferase (rxn00173_c0), EC 2.3.1.8
   Phosphate + Acetyl-CoA <=> CoA + Acetylphosphate  (cytosol)
   Genes: EABAIN_08950

3. Ethanol:NAD+ oxidoreductase (rxn00543_c0), EC 1.1.1.1
   NAD + Ethanol <=> H+ + NADH + Acetaldehyde  (cytosol)
   Genes: EABAIN_11850

4. acetaldehyde:NAD+ oxidoreductase (CoA-acetylating) (rxn00171_c0), EC 1.2.1.10
   NAD + CoA + Acetaldehyde <=> H+ + NADH + Acetyl-CoA  (cytosol)
   Genes: EABAIN_11850

5. Glycerol:NAD+ oxidoreductase (rxn00763_c0), EC 1.1.1.1
   NAD + Glycerol <=> H+ + NADH + D-Glyceraldehyde  (cytosol)
   Genes: EABAIN_01540 or EABAIN_01890 or EABAIN_10490 or EABAIN_11850

6. butanal:NAD+ oxidoreductase (CoA-acylating) (rxn00869_c0), EC 1.2.1.10
   NAD + CoA + Butanal <=> H+ + NADH + Butyryl-CoA  (cytosol)
   Genes: EABAIN_11850

7. Retinol:NAD+ oxidoreductase (rxn01530_c0), EC 1.1.1.1
   NAD + Retinol <=> H+ + NADH + Retinal  (cytosol)
   Genes: EABAIN_00310 or EABAIN_11850

8. Propane-1,3-diol:NAD+ 1-oxidoreductase (rxn01710_c0), EC 1.1.1.1
   H+ + NADH + Propanal <=> NAD + Optal  (cytosol)
   Genes: EABAIN_11850

9. Phenylethylalcohol:NAD+ oxidoreductase (rxn01902_c0), EC 1.1.1.1
   NAD + 2-phenylethanol <=> H+ + NADH + alpha-Tolualdehyde  (cytosol)
   Genes: EABAIN_11850

10. 4-Hydroxyphenylethanol:NAD+ oxidoreductase (rxn02996_c0), EC 1.1.1.1
   NAD + Tyrosol <=> H+ + NADH + 4-Hydroxyphenylacetaldehyde  (cytosol)
   Genes: EABAIN_11850

11. rxn03282 (rxn03282_c0), EC 1.1.1.1
   NAD + 5beta-Cholestane-3alpha,7alpha,26-triol <=> H+ + NADH + 3alpha,7alpha-Dihydroxy-5beta-cholestan-26-al  (cytosol)
   Genes: EABAIN_11850

12. 3,4-Dihydroxyphenylethyleneglycol:NAD+ oxidoreductase (rxn03333_c0), EC 1.1.1.1
   NAD + 3,4-Dihydroxyphenylethyleneglycol <=> H+ + NADH + 3,4-Dihydroxymandelaldehyde  (cytosol)
   Genes: EABAIN_11850

13. 3-Methylbutanol:NAD(P) oxidoreductase (rxn03955_c0), EC 1.1.1.1
   NAD + Isoamyl alcohol <=> H+ + NADH + 3-Methylbutanal  (cytosol)
   Genes: EABAIN_11850

14. 1-hydroxymethylnaphthalene:NAD+ oxidoreductase (rxn04726_c0), EC 1.1.1.1
   NAD + 1-Naphthalenemethanol <=> H+ + NADH + 1-Naphthaldehyde  (cytosol)
   Genes: EABAIN_11850

15. (2-naphthyl)methanol:NAD+ oxidoreductase (rxn04736_c0), EC 1.1.1.1
   NAD + (2-Naphthyl)methanol <=> H+ + NADH + 2-Naphthaldehyde  (cytosol)
   Genes: EABAIN_11850

16. Trichloroethanol:NAD+ oxidoreductase (rxn04908_c0), EC 1.1.1.1
   H+ + NADH + Chloral hydrate => H2O + NAD + Trichloroethanol  (cytosol)
   Genes: EABAIN_11850

17. alcophosphamide:NAD+ oxidoreductase (rxn11809_c0), EC 1.1.1.1
   H+ + NADH + Aldophosphamide <=> NAD + Alcophosphamide  (cytosol)
   Genes: EABAIN_11850

18. 2-phenyl-1,3-propanediol monocarbamate:NAD+ oxidoreductase (rxn11834_c0), EC 1.1.1.1
   NAD + 2-Phenyl-1,3-propanediol monocarbamate <=> H+ + NADH + 3-Carbamoyl-2-phenylpropionaldehyde  (cytosol)
   Genes: EABAIN_11850

19. 4-hydroxy-5-phenyltetrahydro-1,3-oxazin-2-one:NAD+ oxidoreductase (rxn11838_c0), EC 1.1.1.1
   NAD + 4-Hydroxy-5-phenyltetrahydro-1,3-oxazin-2-one <=> H+ + NADH + 5-Phenyl-1,3-oxazinane-2,4-dione  (cytosol)
   Genes: EABAIN_11850

20. trans-3-Chloro-2-propene-1-ol:NAD+ oxidoreductase (rxn14054_c0), EC 1.1.1.1
   NAD + trans-3-Chloro-2-propene-1-ol <=> H+ + NADH + 3-Chloroallyl aldehyde  (cytosol)
   Genes: EABAIN_11850

21. cis-3-Chloro-2-propene-1-ol:NAD+ oxidoreductase (rxn14089_c0), EC 1.1.1.1
   NAD + cis-3-Chloro-2-propene-1-ol <=> H+ + NADH + cis-3-Chloroallyl aldehyde  (cytosol)
   Genes: EABAIN_11850

Genes: EABAIN_11850, EABAIN_08950, EABAIN_11190, EABAIN_11195, EABAIN_01540, EABAIN_01890, EABAIN_10490, EABAIN_00310